Gut microbiome atlas model msp_0153: Drug metabolism - other enzymes
Organism: Erysipelatoclostridium ramosum (metagenomic species pangenome msp_0153)
10 reactions.
The model file names no subsystems; reactions are grouped by the subsystem or pathway that their identifiers have in BiGG, VMH, KEGG or MetaCyc, so a group may be only a fragment of its pathway.

1. 5'-deoxy-5-fluorocytidine aminohydrolase (rxn11749), EC 3.5.4.5
   NH3 + Doxifluridine -> H2O + H+ + 5'-Deoxy-5-fluorocytidine  (cytosol)

2. 5,6-dihydro-5-fluorouracil amidohydrolase (rxn11755), EC 3.5.2.2
   H2O + 5-Fluorodihydrouracil -> H+ + 2-Fluoro-3-ureidopropionic acid  (cytosol)

3. alpha-fluoro-beta-ureidopropionic acid amidohydrolase (rxn11756), EC 3.5.1.6
   H2O + 2 H+ + 2-Fluoro-3-ureidopropionic acid -> CO2 + NH3 + alpha-Fluoro-beta-alanine  (cytosol)

4. 5-fluorouridine monophosphate:diphosphate (rxn11759), EC 2.4.2.10
   PRPP + 5-FU -> PPi + 5-Fluorouridine monophosphate  (cytosol)

5. ATP:5-fluorouridine 5'-phosphotransferase (rxn11760), EC 2.7.1.48
   ATP + 5-Fluorouridine <-> ADP + 5-Fluorouridine monophosphate  (cytosol)

6. ATP:5-fluorodeoxyuridine 5'-phosphotransferase (rxn11761), EC 2.7.1.21
   ATP + Floxuridine -> ADP + 5-Fluorodeoxyuridine monophosphate  (cytosol)

7. 6-thioinosine 5'-monophosphate:NAD+ oxidoreductase (rxn11768), EC 1.1.1.205
   H2O + NAD + 6-Thioinosine 5'-monophosphate <-> NADH + H+ + 6-Thioxanthine 5'-monophosphate  (cytosol)

8. 6-thioxanthine 5'-monophosphate:L-glutamine amido-ligase (rxn11772), EC 6.3.5.2
   PPi + AMP + L-Glutamate + H+ + 6-Thioguanosine monophosphate -> H2O + ATP + L-Glutamine + 6-Thioxanthine 5'-monophosphate  (cytosol)

9. rxn11787, EC 2.4.1.17
   UDPglucuronate + SN-38 <-> UDP + SN-38G  (cytosol)

10. SN38 glucuronide glucuronosohydrolase (rxn11788), EC 3.2.1.31
   H2O + SN-38G -> Glucuronate + SN-38  (cytosol)